A KEGG organism pathway
Organism: Variovorax sp. PAMC 28711 (Prokaryotes > Bacteria > Betaproteobacteria > Variovorax)
Projected from a reference pathway through KEGG orthologs, so not all of it need apply to this organism.

## Reactions
* D-Ornithine <=> 5-Amino-2-oxopentanoic acid. D-Ornithine + 2-Oxo acid <=> 5-Amino-2-oxopentanoic acid + D-Amino acid (R02459, EC 2.6.1.21). Catalysed by D-alanine transaminase: AX767_08730.
* D-Arginine <=> 5-Guanidino-2-oxopentanoate. D-Arginine + 2-Oxo acid <=> 5-Guanidino-2-oxopentanoate + D-Amino acid (R02924, EC 2.6.1.21). Catalysed by D-alanine transaminase: AX767_08730.
* L-Alanine <=> D-Alanine (R00401, EC 5.1.1.1). Catalysed by alanine racemase: AX767_09440.
* D-Alanine <=> Pyruvate. D-Alanine + 2-Oxoglutarate <=> Pyruvate + D-Glutamate (R01148, EC 2.6.1.21). Catalysed by D-alanine transaminase: AX767_08730.
* D-Alanine => D-Alanyl-D-alanine. ATP + 2 D-Alanine <=> ADP + Orthophosphate + D-Alanyl-D-alanine (R01150, EC 6.3.2.4). Catalysed by D-alanine-D-alanine ligase: AX767_06905.
* D-Alanine <=> Pyruvate. D-Amino acid + Pyruvate <=> 2-Oxo acid + D-Alanine (R01344, EC 2.6.1.21). Catalysed by D-alanine transaminase: AX767_08730.
* D-Glutamine => D-Glutamate. D-Glutamine + H2O <=> D-Glutamate + Ammonia (R01579, EC 3.5.1.2, 3.5.1.38). Catalysed by glutaminase: AX767_10070; glutamin-(asparagin-)ase: AX767_13165.
* D-Glutamate => UDP-N-acetylmuramoyl-L-alanyl-D-glutamate. ATP + UDP-N-acetylmuramoyl-L-alanine + D-Glutamate <=> ADP + Orthophosphate + UDP-N-acetylmuramoyl-L-alanyl-D-glutamate (R02783, EC 6.3.2.9). Catalysed by UDP-N-acetylmuramoylalanine--D-glutamate ligase: AX767_06925.
* L-Glutamate <=> D-Glutamate (R00260, EC 5.1.1.3). Catalysed by glutamate racemase: AX767_18440.
* D-Phenylalanine => Phenylpyruvate. D-Phenylalanine + H2O + Quinone <=> Phenylpyruvate + Ammonia + Hydroquinone (R01374, EC 1.4.5.1). Catalysed by D-amino-acid dehydrogenase: AX767_08240, AX767_08245, AX767_10220, AX767_17825, AX767_18805.
* D-Phenylalanine <=> Phenylpyruvate. D-Phenylalanine + 2-Oxoglutarate <=> Phenylpyruvate + D-Glutamate (R01582, EC 2.6.1.21). Catalysed by D-alanine transaminase: AX767_08730.
* LL-2,6-Diaminoheptanedioate <=> meso-2,6-Diaminoheptanedioate (R02735, EC 5.1.1.7). Catalysed by diaminopimelate epimerase: AX767_07010.
* meso-2,6-Diaminoheptanedioate => L-Lysine. meso-2,6-Diaminoheptanedioate <=> L-Lysine + CO2 (R00451, EC 4.1.1.20). Catalysed by diaminopimelate decarboxylase: AX767_05655.
* D-Lysine => 6-Amino-2-oxohexanoate. D-Lysine + 2-Oxo acid <=> 6-Amino-2-oxohexanoate + D-Amino acid (R02851, EC 2.6.1.21). Catalysed by D-alanine transaminase: AX767_08730.

The pathway described above: D-Amino acid metabolism - Variovorax sp. PAMC 28711
KEGG pathway vaa00470
Class: Metabolism > Metabolism of other amino acids
